One subsystem of SRR9205930.asm1 (Gibbons-Lab/2021_microbiome_course_data), a genome-scale metabolic model of an organism or community that the file does not name: 8 reactions and 5 genes.
The model file names no subsystems; reactions are grouped by the subsystem or pathway that their identifiers have in BiGG, VMH, KEGG or MetaCyc, so a group may be only a fragment of its pathway.

1. DGTP:pyruvate 2-O-phosphotransferase, cytosol, EC 2.7.1.40
   DGDP + H+ + Phosphoenolpyruvate → DGTP + Pyruvate  (cytosol)
   Genes: k141_8_57

2. Allantoin transport in via proton symport
   Allantoin [extracellular space] + H+ [extracellular space] → Allantoin [cytosol] + H+ [cytosol]

3. AP3S
   ADP + ATP + 4 H+ → P1,P3-Bis(5-adenosyl) triphosphate + Diphosphate  (cytosol)
   Genes: k141_41_208

4. TPHAP
   H2O + P1,P3-Bis(5-adenosyl) triphosphate → ADP + AMP + 5 H+  (cytosol)

5. Deoxyguanosine kinase, EC 2.7.1.113, 2.7.1.145, 2.7.1.74
   ATP + Deoxyguanosine → ADP + DGMP + H+  (cytosol)
   Genes: k141_60_161 or k141_8_38

6. GDPDPKE
   ATP + GTP + 6 H+ → AMP + PppGpp  (cytosol)
   Genes: k141_60_195

7. PPGPPDPE
   H2O + PppGpp → GTP + 7 H+ + Diphosphate  (cytosol)
   Genes: k141_60_195

8. DATP:pyruvate O2-phosphotransferase Purine metabolism EC:2.7.1.40
   DADP + H+ + Phosphoenolpyruvate → DATP + Pyruvate  (cytosol)
   Genes: k141_8_57

Genes: k141_8_57, k141_41_208, k141_60_161, k141_8_38, k141_60_195

Subsystem: Purine metabolism